Organism: Saccharomyces cerevisiae
Category: Metabolite Pathway / Metabolic

Description
The biosynthesis of cardiolipin (CL) begins in the endoplasmic reticulum. Glycerone phosphate interacts with an NADPH resulting in the release of NADP and glycerol 3-phosphate. Glycerol 3-phosphate reacts with glycerol-3-phosphate O-acyltransferase resulting in the release of 1-acyl-sn-glycerol 3-phosphate (lysophosphatidic acid or LysoPA). The resulting compound reacts with an acyl-CoA via lysophosphatidate acyltransferase, resulting in the release of a phosphatidic acid (PA or 1,2-diacyl-sn-glycerol 3-phosphate). Phosphatidic acid is transported to the mitochondrial outer membrane. Once in, it gets transported into the mitochondrial inner membrane. The phosphatidic acid reacts with cytidine triphosphate through a phosphatidate cytidyltransferase resulting in the release of a CDP-diacylglycerol (CDP-DG). The resulting compound reacts with a glycerol 3-phosphate through a CDP-diacylglycerol-glycerol-3-phosphate 3-phosphatidyltransferase resulting in the release of cytidine monophosphate and phosphatidylglycerophosphate (PGP). PGP reacts with phosphatidylglycerophosphatase GEP4 resulting in the release of phosphatidylglycerol (PG). PG reacts with a CDP-DG through a cardiolipin synthase resulting in the release of CL and cytidine monophosphate. Cardiolipin remodelling begins with the removal of an acyl chain to form 1-monolysocardiolipin (1-MLCL) via the lipase Cld1p. This is followed by the enzyme Taz1p transferring an acyl chain from a phospholipid (e.g. phosphatidylcholine) to reform cardiolipin.

Reactions and transport
1. Hydrogen Ion + Glycerone phosphate + NADPH => NADP + Glycerol 3-phosphate
2. (2E)-Hexadecenoyl-CoA + Glycerol 3-phosphate => Coenzyme A + 1-palmitoylglycerol 3-phosphate; catalysed by Glycerol-3-phosphate O-acyltransferase (GPT2, SCT1)
3. Palmityl-CoA + 1-palmitoylglycerol 3-phosphate => Coenzyme A + PA(10:0/16:1(11Z)); catalysed by oleoyl-CoA: lysophosphatidate acyltransferase (LOA1, ALE1, TGL4, SLC1, TGL5)
4. Transport: PA(10:0/16:1(11Z)) [Endoplasmic Reticulum] => PA(10:0/16:1(11Z)) [Mitochondrial Outer Membrane]; transporter: ERMES COMPLEX (MMM1, MDM12, MDM10, MDM34)
5. Transport: PA(10:0/16:1(11Z)) [Mitochondrial Outer Membrane] => PA(10:0/16:1(11Z)) [Inner Membrane]; transporter: Ups1/Mdm35p heterodimer (UPS1, MDM35)
6. PA(10:0/16:1(11Z)) + Cytidine triphosphate + Hydrogen Ion => Pyrophosphate + CDP-DG(10:0/16:1(11Z)); catalysed by Phosphatidate cytidylyltransferase (CDS1, TAM41); EC 2.7.7.41
7. CDP-DG(10:0/16:1(11Z)) + Glycerol 3-phosphate => Cytidine monophosphate + PGP(16:0/16:0) + Hydrogen Ion; catalysed by CDP-diacylglycerol--glycerol-3-phosphate 3-phosphatidyltransferase (PGS1); EC 2.7.8.5
8. Water + PGP(16:0/16:0) => PG(16:0/16:0) + Phosphate; catalysed by Phosphatidylglycerophosphatase GEP4, mitochondrial (GEP4); EC 3.1.3.27
9. PG(16:0/16:0) + CDP-DG(18:0/24:0) => Cytidine monophosphate + Hydrogen Ion + CL(10:0/16:1(11Z)/18:0/24:0); catalysed by Cardiolipin synthase (CMP-forming) (CRD1); EC 2.7.8.41
10. CL(10:0/16:1(11Z)/18:0/24:0) => CL(10:0/16:1(11Z)/18:0/24:0) (the change is not specified)
11. CL(10:0/16:1(11Z)/18:0/24:0) => 1-MLCL(0:0/16:0/16:0/16:0); catalysed by lipase Cldp1 (CENPK1137D_3078)
12. 1-MLCL(0:0/16:0/16:0/16:0) => 2-MLCL(16:0/16:0/16:0/0:0)
13. 2-MLCL(16:0/16:0/16:0/0:0) => 2-MLCL(16:0/16:0/16:0/0:0) (the change is not specified)
14. 2-MLCL(16:0/16:0/16:0/0:0) => CL(10:0/16:1(11Z)/18:0/24:0); catalysed by transacylase Taz1p (CENPK1137D_1833)

Proteins
Glycerol-3-phosphate O-acyltransferase 2 (GPT2, P36148); Glycerol-3-phosphate O-acyltransferase 1 (SCT1, P32784); acyl-CoA:lyso-phospholipid acyltransferase (ALE1, Q08548); Probable 1-acyl-sn-glycerol-3-phosphate acyltransferase (SLC1, P33333); Lipase 4 (TGL4, P36165); Lysophosphatidic acid:oleoyl-CoA acyltransferase 1 (LOA1, Q06508); Lipase 5 (TGL5, Q12043); CDP-diacylglycerol--glycerol-3-phosphate 3-phosphatidyltransferase (PGS1, P25578); Phosphatidate cytidylyltransferase, mitochondrial (TAM41, P53230); Phosphatidylglycerophosphatase GEP4, mitochondrial (GEP4, P38812); Protein UPS1, mitochondrial (UPS1, Q05776); Mitochondrial distribution and morphology protein 34 (MDM34, P53083); Phosphatidate cytidylyltransferase (CDS1, P38221); Mitochondrial distribution and morphology protein 35 (MDM35, O60200); Maintenance of mitochondrial morphology protein 1 (MMM1, P41800); Mitochondrial distribution and morphology protein 10 (MDM10, P18409); Mitochondrial distribution and morphology protein 12 (MDM12, Q92328); Cardiolipin synthase (CMP-forming) (CRD1, Q07560); lipase Cldp1 (CENPK1137D_3078, N1P9W4); transacylase Taz1p (CENPK1137D_1833, N1NWI7)

Metabolites
(2E)-Hexadecenoyl-CoA; 1-MLCL(0:0/16:0/16:0/16:0); 1-palmitoylglycerol 3-phosphate; 2-MLCL(16:0/16:0/16:0/0:0); CDP-DG(10:0/16:1(11Z)); CDP-DG(18:0/24:0); CL(10:0/16:1(11Z)/18:0/24:0); Coenzyme A; Cytidine monophosphate; Cytidine triphosphate; Glycerol 3-phosphate; Glycerone phosphate; Hydrogen Ion; NADP; NADPH; PA(10:0/16:1(11Z)); PG(16:0/16:0); PGP(16:0/16:0); Palmityl-CoA; Phosphate; Pyrophosphate; Water

References
PMID 8196651, PMID 7961476, PMID 15210723, PMID 7476212, PMID 8789261, PMID 9169874, PMID 11544256, PMID 8196765, PMID 24374639, PMID 7608137, PMID 1332308, PMID 8972579, PMID 8203164

Pathway: Cardiolipin Biosynthesis CL(10:0/16:1(11Z)/18:0/24:0) (SMP0004576, PW005374)